One subsystem of SRR22360832_bin.28 (ParkinsonLab/Chicken_microbiome), a genome-scale metabolic model of an organism or community that the file does not name: 3 reactions.

- 2 GSH + Insulin <=> Oxidized glutathione + Insulin dithiol in the cytosol. Glutathione:protein-disulfide oxidoreductase (EC 1.8.4.2), no gene assigned.
- Oxidized glutathione + Protein dithiol <=> 2 GSH + Protein disulfide in the cytosol. Glutathione:protein-disulfide oxidoreductase (EC 1.8.4.2), no gene assigned.
- 2 GSH + glutaredoxin (oxidized) <=> Oxidized glutathione + glutaredoxin (reduced) in the cytosol. glutaredoxin reductase (EC 1.8.4.2), no gene assigned.

Subsystem: glutathione-glutaredoxin redox reactions